XR_RA (itsamit/BovineGut): Lysine biosynthesis
Organism: an organism or community that the file does not name
16 reactions and 8 genes.
The model file names no subsystems; reactions are grouped by the subsystem or pathway that their identifiers have in BiGG, VMH, KEGG or MetaCyc, so a group may be only a fragment of its pathway.

1. meso-2,6-diaminoheptanedioate:NADP+ oxidoreductase (deaminating), EC 1.4.1.16
   meso-2,6-Diaminopimelate + H2O + NADP ⇌ NADPH + NH3 + H+ + L-2-Amino-6-oxopimelate  (c0ra)
   Genes: fig|6666666.1104744.peg.1416

2. rxn03012, EC 3.5.99.-
   L-2-Amino-6-oxopimelate ⇌ tetrahydrodipicolinate + H2O + H+  (c0ra)
   Genes: unknown gene

3. 2,3,4,5-tetrahydrodipicolinate:NAD+ 4-oxidoreductase, EC 1.17.1.8
   H2O + NAD + tetrahydrodipicolinate ⇌ (2S,4S)-4-Hydroxy-2,3,4,5-tetrahydrodipicolinate + NADH + H+  (c0ra)

4. L-aspartate-4-semialdehyde hydro-lyase [adding pyruvate and cyclizing; (2S,4S)-4-hydroxy-2,3,4,5-tetrahydrodipicolinate-forming], EC 4.3.3.7
   Pyruvate + L-Aspartate4-semialdehyde ⇌ H2O + H+ + (2S,4S)-4-Hydroxy-2,3,4,5-tetrahydrodipicolinate  (c0ra)

5. meso 2 6 diaminoheptanedioate carboxy lyase L lysine forming, EC 4.1.1.20
   H+ + meso-2,6-Diaminopimelate → CO2 + L-Lysine  (c0ra)
   Genes: fig|6666666.1104744.peg.1133 or fig|6666666.1104744.peg.4278

6. LL-2,6-diaminoheptanedioate:2-oxoglutarate aminotransferase, EC 2.6.1.83
   LL-2,6-Diaminopimelate + 2-Oxoglutarate → H2O + L-Glutamate + H+ + tetrahydrodipicolinate  (c0ra)
   Genes: fig|6666666.1104744.peg.1626

7. UDP N acetylmuramoyl L alanyl D glutamate L meso 2 6 diaminoheptanedioate gamma ligase ADP forming, EC 6.3.2.13
   ATP + UDP-N-acetylmuramoyl-L-alanyl-D-glutamate + meso-2,6-Diaminopimelate → ADP + UDP-N-acetylmuramoyl-L-alanyl-D-gamma-glutamyl-meso-2-6-diaminopimelate + H+ + Phosphate  (c0ra)
   Genes: unknown gene

8. UDP N acetylmuramoyl L alanyl D glutamyl meso 2 6 diaminoheptanedioate D alanyl D alanine ligaseADP forming, EC 6.3.2.10, 6.3.2.15
   UDP-N-acetylmuramoyl-L-alanyl-D-gamma-glutamyl-meso-2-6-diaminopimelate + ATP + Ala-Ala → ADP + UDP-N-acetylmuramoyl-L-alanyl-D-glutamyl-6-carboxy-L-lysyl-D-alanyl- D-alanine + H+ + Phosphate  (c0ra)
   Genes: unknown gene

9. LL-2,6-Diaminoheptanedioate 2-epimerase, EC 5.1.1.7
   LL-2,6-Diaminopimelate ⇌ meso-2,6-Diaminopimelate  (c0pr)
   Genes: fig|6666666.670881.peg.2059

10. meso-2,6-diaminoheptanedioate:NADP+ oxidoreductase (deaminating), EC 1.4.1.16
   H2O + NADP + meso-2,6-Diaminopimelate ⇌ NADPH + NH3 + H+ + L-2-Amino-6-oxopimelate  (c0pr)
   Genes: fig|6666666.670881.peg.2153

11. rxn03012, EC 3.5.99.-
   L-2-Amino-6-oxopimelate ⇌ tetrahydrodipicolinate + H2O + H+  (c0pr)
   Genes: unknown gene

12. meso 2 6 diaminoheptanedioate carboxy lyase L lysine forming, EC 4.1.1.20
   H+ + meso-2,6-Diaminopimelate ⇌ CO2 + L-Lysine  (c0pr)
   Genes: fig|6666666.670881.peg.487

13. UDP N acetylmuramoyl L alanyl D glutamate L meso 2 6 diaminoheptanedioate gamma ligase ADP forming, EC 6.3.2.13
   UDP-N-acetylmuramoyl-L-alanyl-D-glutamate + meso-2,6-Diaminopimelate + ATP → UDP-N-acetylmuramoyl-L-alanyl-D-gamma-glutamyl-meso-2-6-diaminopimelate + Phosphate + H+ + ADP  (c0pr)
   Genes: unknown gene

14. UDP N acetylmuramoyl L alanyl D glutamyl meso 2 6 diaminoheptanedioate D alanyl D alanine ligaseADP forming, EC 6.3.2.10, 6.3.2.15
   UDP-N-acetylmuramoyl-L-alanyl-D-gamma-glutamyl-meso-2-6-diaminopimelate + Ala-Ala + ATP → Phosphate + ADP + UDP-N-acetylmuramoyl-L-alanyl-D-glutamyl-6-carboxy-L-lysyl-D-alanyl- D-alanine + H+  (c0pr)
   Genes: unknown gene

15. LL-2,6-diaminoheptanedioate:2-oxoglutarate aminotransferase, EC 2.6.1.83
   2-Oxoglutarate + LL-2,6-Diaminopimelate → H2O + L-Glutamate + H+ + tetrahydrodipicolinate  (c0pr)
   Genes: fig|6666666.670881.peg.2078

16. 2,3,4,5-Tetrahydrodipicolinate:NADP+ oxidoreductase, EC 1.3.1.26
   Dihydrodipicolinate + NADPH + H+ → tetrahydrodipicolinate + NADP  (c0pr)
   Genes: unknown gene